Lysine degradation in Desulfocapsa sulfexigens DSM 10523
Subsystem of KBase model GCF_000341395.1, a genome-scale metabolic model of Desulfocapsa sulfexigens DSM 10523. It holds 4 reactions and 5 genes.
The model file names no subsystems; reactions are grouped by the subsystem or pathway that their identifiers have in BiGG, VMH, KEGG or MetaCyc, so a group may be only a fragment of its pathway.

1. 6-Amino-2-oxohexanoate cyclation
   2-Oxo-6-aminocaproate → H2O + H+ + delta1-Piperideine-2-carboxylate  (cytosol)
   KEGG R04175

2. L-Lysine 2,3-aminomutase, EC 5.4.3.2
   L-Lysine ⇌ L-beta-Lysine  (cytosol)
   Genes: UWK_RS00540 and UWK_RS15715 and UWK_RS05150
   KEGG R00461

3. Butanoyl-CoA:(acceptor) 2,3-oxidoreductase, EC 1.3.1.44, 1.3.8.1
   NADH + H+ + Crotonyl-CoA → NAD + Butyryl-CoA  (cytosol)
   Genes: UWK_RS12715
   KEGG R01171

4. 5-Aminopentanamide amidohydrolase, EC 3.5.1.30
   H2O + 5-Aminopentanamide → NH3 + 5-Aminopentanoate  (cytosol)
   Genes: UWK_RS06795
   KEGG R02273

Genes: UWK_RS00540, UWK_RS15715, UWK_RS05150, UWK_RS12715, UWK_RS06795